Carbohydrates and related molecules in an organism or community that the file does not name
Subsystem of SRR9274988.asm1 (Gibbons-Lab/2021_microbiome_course_data), a genome-scale metabolic model of an organism or community that the file does not name. It holds 10 reactions and 6 genes.
The model file names no subsystems; reactions are grouped by the subsystem or pathway that their identifiers have in BiGG, VMH, KEGG or MetaCyc, so a group may be only a fragment of its pathway.

reaction | equation | compartment | EC | gene rule | PMID
ALDD3: Aldehyde dehydrogenase  propanal  NAD | H2O + Nicotinamide adenine dinucleotide + Propanal => 2 H+ + Nicotinamide adenine dinucleotide - reduced + Propionate (n-C3:0) | cytosol | - | k141_48_26 | -
ALDD31_1: Aldehyde dehydrogenase  aminoacetaldehyde  NAD | Aminoacetaldehyde C2H5NO + H2O + Nicotinamide adenine dinucleotide => Glycine + 2 H+ + Nicotinamide adenine dinucleotide - reduced | cytosol | - | k141_48_26 | -
ALDD4x: Aldehyde dehydrogenase  methylmalonate semialdehyde  NAD | H2O + S Methylmalonate semialdehyde + Nicotinamide adenine dinucleotide => 2 H+ + Methylmalonate + Nicotinamide adenine dinucleotide - reduced | cytosol | - | k141_48_26 | -
ALDD6: Aldehyde dehydrogenase  hexanal  NAD | H2O + Hexanal + Nicotinamide adenine dinucleotide => 2 H+ + Hexanoate (n-C6:0) + Nicotinamide adenine dinucleotide - reduced | cytosol | 1.2.1.3, 1.2.1.36, 1.2.1.48, 1.2.1.5 | k141_48_26 | -
ARABRr: Arabinose reductase | L-Arabinose + H+ + Nicotinamide adenine dinucleotide phosphate - reduced <=> L Arabinitol + Nicotinamide adenine dinucleotide phosphate | cytosol | 1.1.1.2, 1.1.1.21 | k141_2_40 | -
FORAMD | Formamide + H2O => Formate + Ammonium | cytosol | 3.5.1.49 | k141_68_6 | -
LAAF: Alpha N arabinofuranosidase | Alpha L Arabinan + 3 H2O => 3 L-Arabinose | extracellular space | - | k141_34_24 | -
MCA: Methyl cis aconitase | 2-Methylcitrate <=> Methylisocitrate | cytosol | - | - | -
MLTG6: Maltodextrin glucosidase  dextrin | Dextrin + 2 H2O => 2 D-Glucose | cytosol | - | k141_12_3 | -
TARTDC: Tartrate decarboxylase | H+ + L-tartrate => CO2 + (R)-Glycerate | cytosol | 4.1.1.73 | k141_81_68 | -

Genes: k141_48_26, k141_2_40, k141_68_6, k141_34_24, k141_12_3, k141_81_68